One subsystem of BH (cumbof/muODE), a genome-scale metabolic model of an organism or community that the file does not name: 8 reactions and 12 genes.

1. L-Aspartate:2-oxoglutarate aminotransferase, EC 2.6.1.1, 2.6.1.57, 2.6.1.27
   2-Oxoglutarate + L-Aspartate <=> L-Glutamate + Oxaloacetate  (cytosol)
   Genes: CP136423_1_1343 or CP136423_1_1814 or CP136423_1_191 or CP136423_1_2643 or CP136423_1_3022 or CP136423_1_324 or CP136423_1_363 or CP136423_1_493 or CP136423_1_752 or CP136423_1_846 or CP136423_1_990

2. L-Phenylalanine:2-oxoglutarate aminotransferase, EC 2.6.1.1, 2.6.1.57, 2.6.1.27
   2-Oxoglutarate + L-Phenylalanine <=> L-Glutamate + Phenylpyruvate  (cytosol)
   Genes: CP136423_1_1343 or CP136423_1_1814 or CP136423_1_191 or CP136423_1_2643 or CP136423_1_3022 or CP136423_1_324 or CP136423_1_363 or CP136423_1_493 or CP136423_1_752 or CP136423_1_846 or CP136423_1_990

3. L-Tyrosine:2-oxoglutarate aminotransferase, EC 2.6.1.1, 2.6.1.57, 2.6.1.27
   2-Oxoglutarate + L-Tyrosine <=> L-Glutamate + p-hydroxyphenylpyruvate  (cytosol)
   Genes: CP136423_1_1343 or CP136423_1_1814 or CP136423_1_191 or CP136423_1_2643 or CP136423_1_3022 or CP136423_1_324 or CP136423_1_363 or CP136423_1_493 or CP136423_1_752 or CP136423_1_846 or CP136423_1_990

4. L-Cysteine:2-oxoglutarate aminotransferase, EC 2.6.1.1, 2.6.1.57, 2.6.1.27
   2-Oxoglutarate + L-Cysteine <=> L-Glutamate + Mercaptopyruvate  (cytosol)
   Genes: CP136423_1_1343 or CP136423_1_1814 or CP136423_1_191 or CP136423_1_2643 or CP136423_1_3022 or CP136423_1_324 or CP136423_1_363 or CP136423_1_493 or CP136423_1_752 or CP136423_1_846 or CP136423_1_990

5. L-Cysteate:2-oxoglutarate aminotransferase, EC 2.6.1.1, 2.6.1.57, 2.6.1.27
   2-Oxoglutarate + L-Cysteate <=> L-Glutamate + 3-Sulfopyruvate  (cytosol)
   Genes: CP136423_1_1343 or CP136423_1_1814 or CP136423_1_191 or CP136423_1_2643 or CP136423_1_3022 or CP136423_1_324 or CP136423_1_363 or CP136423_1_493 or CP136423_1_752 or CP136423_1_846 or CP136423_1_990

6. 3-Sulfino-L-alanine:2-oxoglutarate aminotransferase, EC 2.6.1.1, 2.6.1.57, 2.6.1.27
   2-Oxoglutarate + 3-Sulfinoalanine <=> L-Glutamate + 3-Sulfinopyruvate  (cytosol)
   Genes: CP136423_1_1343 or CP136423_1_1814 or CP136423_1_191 or CP136423_1_2643 or CP136423_1_3022 or CP136423_1_324 or CP136423_1_363 or CP136423_1_493 or CP136423_1_752 or CP136423_1_846 or CP136423_1_990

7. L-erythro-4-Hydroxyglutamate:2-oxoglutarate aminotransferase, EC 2.6.1.1, 2.6.1.57, 2.6.1.27
   2-Oxoglutarate + (2S,4R)-2-amino-4-hydroxypentanedioate <=> L-Glutamate + (2R)-2-hydroxy-4-oxopentanedioate  (cytosol)
   Genes: CP136423_1_1343 or CP136423_1_1814 or CP136423_1_191 or CP136423_1_2643 or CP136423_1_3022 or CP136423_1_324 or CP136423_1_363 or CP136423_1_493 or CP136423_1_752 or CP136423_1_846 or CP136423_1_990

8. L-Aspartate ammonia-lyase, EC 3.5.1.38, 3.5.1.1
   L-Aspartate => NH3 + Fumarate  (cytosol)
   Genes: CP136423_1_1847

Subsystem: L-glutamate degradation II